Path2Models BMID000000141133: Pyruvate metabolism
Organism: Nitrosococcus halophilus (strain Nc4)
37 reactions and 70 genes.
The model assigns no subsystems; reactions are grouped by the KEGG pathway of their KEGG reaction, so a group may be only a fragment of its pathway. Arrows are two-way because the pipeline did not curate directions.

1. Acetyl-CoA:acetyl-CoA C-acetyltransferase, EC 2.3.1.16, 2.3.1.9
   CoA + acetoacetyl-CoA(4-) ⇌ 2 acetyl-CoA(4-)  (intracellular)
   Genes: Nhal_2480 or Nhal_2498

2. acetyl-CoA:enzyme N6-(dihydrolipoyl)lysine S-acetyltransferase, EC 2.3.1.12
   dihydrolipoylprotein + acetyl-CoA(4-) ⇌ CoA + [Dihydrolipoyllysine-residue acetyltransferase] S-acetyldihydrolipoyllysine  (intracellular)
   Genes: Nhal_1211 or Nhal_2154 or Nhal_2901 or Nhal_0101 or Nhal_1212 or Nhal_1213 or Nhal_2152 or Nhal_2153 or Nhal_2780 or Nhal_2781 or Nhal_2782 or Nhal_2900 or Nhal_2902 or Nhal_2948

3. R03270, EC 1.2.4.1
   H(+) + [Dihydrolipoyllysine-residue acetyltransferase] S-acetyldihydrolipoyllysine + Thiamine diphosphate ⇌ 2-Hydroxyethyl-ThPP + Enzyme N6-(lipoyl)lysine  (intracellular)
   Genes: Nhal_1212 or Nhal_1213 or Nhal_2152 or Nhal_2153 or Nhal_2780 or Nhal_2781 or Nhal_2900 or Nhal_0101 or Nhal_1211 or Nhal_2154 or Nhal_2782 or Nhal_2901 or Nhal_2902 or Nhal_2948

4. pyruvate:thiamin diphosphate acetaldehydetransferase (decarboxylating), EC 1.2.4.1, 2.2.1.6, 4.1.1.1
   H(+) + H(+) + pyruvate + Thiamine diphosphate ⇌ CO(2) + 2-Hydroxyethyl-ThPP  (intracellular)
   Genes: Nhal_1212 or Nhal_1213 or Nhal_2152 or Nhal_2153 or Nhal_2780 or Nhal_2781 or Nhal_2900 or Nhal_0655 or Nhal_0656 or Nhal_1401 or Nhal_0101 or Nhal_1211 or Nhal_2154 or Nhal_2782 or Nhal_2901 or Nhal_2902 or Nhal_2948 or MetaCyc_GHH2_1237_MONOMER or MetaCyc_GHH2_2183_MONOMER or MetaCyc_GHH2_2818_MONOMER

5. phosphate:oxaloacetate carboxy-lyase (adding phosphate;phosphoenolpyruvate-forming), EC 4.1.1.31
   H(+) + oxaloacetate + phosphate ⇌ CO(2) + H2O + phosphoenolpyruvate  (intracellular)
   Genes: Nhal_2213 or Nhal_2483

6. (S)-Malate:NADP+ oxidoreductase(oxaloacetate-decarboxylating), EC 1.1.1.38, 1.1.1.39, 1.1.1.40, 4.1.1.3
   CO(2) + pyruvate + NADPH ⇌ NADP(+) + (S)-malate  (intracellular)
   Genes: Nhal_1352 or Nhal_3894 or MetaCyc_GHH2_1376_MONOMER or MetaCyc_GHH2_3946_MONOMER

7. (S)-malate hydro-lyase (fumarate-forming), EC 4.2.1.2
   H2O + fumarate(2-) ⇌ (S)-malate  (intracellular)
   Genes: Nhal_3131 or MetaCyc_GHH2_3173_MONOMER

8. (S)-malate:NAD+ oxidoreductase, EC 1.1.1.299, 1.1.1.37, 1.1.1.38
   H(+) + NADH(2-) + oxaloacetate ⇌ NAD(+) + (S)-malate  (intracellular)
   Genes: Nhal_0324 or MetaCyc_GHH2_328_MONOMER

9. (S)-malate:NAD+ oxidoreductase (decarboxylating), EC 1.1.1.38, 1.1.1.39, 1.1.1.40, 4.1.1.3
   NAD(+) + (S)-malate ⇌ NADH(2-) + CO(2) + pyruvate  (intracellular)
   Genes: Nhal_1352 or Nhal_3894 or MetaCyc_GHH2_3946_MONOMER

10. pyruvate:ferredoxin 2-oxidoreductase (CoA-acetylating), EC 1.2.7.-, 1.2.7.1
   H(+) + CO(2) + reduced ferredoxin + acetyl-CoA(4-) ⇌ CoA + oxidized ferredoxin + pyruvate  (intracellular)
   Genes: Nhal_0101 or Nhal_1211 or Nhal_1212 or Nhal_1213 or Nhal_2152 or Nhal_2153 or Nhal_2154 or Nhal_2780 or Nhal_2781 or Nhal_2782 or Nhal_2900 or Nhal_2901 or Nhal_2902 or Nhal_2948

11. ATP:pyruvate 2-O-phosphotransferase, EC 2.7.1.40
   pyruvate + ATP ⇌ H(+) + ADP + phosphoenolpyruvate  (intracellular)
   Genes: Nhal_2972 or Nhal_3447 or Nhal_1091 or Nhal_1563 or Nhal_3536 or MetaCyc_GHH2_3010_MONOMER or MetaCyc_GHH2_3494_MONOMER

12. ATP:pyruvate,water phosphotransferase, EC 2.7.9.2
   H2O + pyruvate + ATP ⇌ 2 H(+) + AMP + phosphoenolpyruvate + phosphate  (intracellular)
   Genes: Nhal_1563 or Nhal_3536 or Nhal_2972 or Nhal_3447 or MetaCyc_GHH2_1587_MONOMER

13. NTP:pyruvate O2-phosphotransferase, EC 2.7.1.40
   pyruvate + ribonucleoside triphosphate ⇌ ribonucleoside diphosphate + phosphoenolpyruvate  (intracellular)
   Genes: Nhal_2972 or Nhal_3447 or Nhal_1563 or Nhal_3536

14. ATP:oxaloacetate carboxy-lyase (transphosphorylating;phosphoenolpyruvate-forming), EC 4.1.1.49
   CO(2) + ADP + phosphoenolpyruvate ⇌ ATP + oxaloacetate  (intracellular)
   Genes: Nhal_2213 or Nhal_2483

15. Pyruvate:carbon-dioxide ligase (ADP-forming), EC 6.4.1.1
   pyruvate + ATP + bicarbonate ⇌ H(+) + oxaloacetate + ADP + phosphate  (intracellular)
   Genes: Nhal_2089 or Nhal_2090 or MetaCyc_GHH2_2121_MONOMER

16. GTP:oxaloacetate carboxy-lyase (adding GTP;phosphoenolpyruvate-forming), EC 4.1.1.32
   H(+) + oxaloacetate + GTP ⇌ CO(2) + GDP(2-) + phosphoenolpyruvate  (intracellular)
   Genes: Nhal_2213 or Nhal_2483

17. ITP:oxaloacetate carboxy-lyase (adding ITP; phosphoenolpyruvate-forming), EC 4.1.1.32, 4.1.1.49
   H(+) + CO(2) + phosphoenolpyruvate + IDP ⇌ ITP(3-) + oxaloacetate  (intracellular)
   Genes: Nhal_2213 or Nhal_2483

18. oxaloacetate carboxy-lyase (pyruvate-forming), EC 1.1.1.38, 1.1.1.40, 4.1.1.-, 4.1.1.3
   H(+) + oxaloacetate ⇌ CO(2) + pyruvate  (intracellular)
   Genes: Nhal_2089 or Nhal_2090 or MetaCyc_GHH2_2120_MONOMER

19. (R)-Lactate:NAD+ oxidoreductase, EC 1.1.1.28
   H(+) + NADH(2-) + pyruvate ⇌ (R)-lactate + NAD(+)  (intracellular)
   Genes: Nhal_0471

20. (R)-S-Lactoylglutathione hydrolase, EC 3.1.2.6
   H(+) + (R)-lactate + glutathione ⇌ (R)-S-lactoylglutathionate(1-) + H2O  (intracellular)
   Genes: Nhal_1233 or MetaCyc_GHH2_1257_MONOMER

21. Acetaldehyde:NAD+ oxidoreductase, EC 1.17.1.4, 1.2.1.18, 1.2.1.19, 1.2.1.21, 1.2.1.22, 1.2.1.24, 1.2.1.28, 1.2.1.3, 1.2.1.31, 1.2.1.32, 1.2.1.36, 1.2.1.39, 1.2.1.41, 1.2.1.46, 1.2.1.47, 1.2.1.48, 1.2.1.5, 1.2.1.69, 1.2.1.8, 1.5.1.12
   H2O + acetaldehyde + NAD(+) ⇌ 2 H(+) + NADH(2-) + acetate  (intracellular)
   Genes: Nhal_1431 or Nhal_1912 or Nhal_3492 or MetaCyc_GHH2_236_MONOMER or MetaCyc_GHH2_1455_MONOMER or MetaCyc_GHH2_1787_MONOMER or MetaCyc_GHH2_1939_MONOMER

22. ATP:acetate phosphotransferase, EC 2.7.2.1, 2.7.2.15
   acetyl phosphate(2-) + ADP ⇌ acetate + ATP  (intracellular)
   Genes: Nhal_3094 or MetaCyc_GHH2_3135_MONOMER

23. ATP:acetate adenylyltransferase, EC 6.2.1.1
   H(+) + acetate + ATP ⇌ diphosphate(3-) + acetyl AMP  (intracellular)
   Genes: Nhal_2695

24. acetyl adenylate:CoA acetyltransferase, EC 6.2.1.1
   H(+) + AMP + acetyl-CoA(4-) ⇌ CoA + acetyl AMP  (intracellular)
   Genes: Nhal_2695

25. diphosphate:acetate phosphotransferase, EC 2.7.2.12
   acetyl phosphate(2-) + phosphate ⇌ diphosphate(3-) + acetate  (intracellular)
   Genes: Nhal_3094

26. Acetaldehyde:NADP+ oxidoreductase, EC 1.2.1.3, 1.2.1.4, 1.2.1.5
   H2O + NADP(+) + acetaldehyde ⇌ 2 H(+) + acetate + NADPH  (intracellular)
   Genes: Nhal_1431 or Nhal_1912 or Nhal_3492

27. Acetyl phosphate phosphohydrolase, EC 3.6.1.7
   H2O + acetyl phosphate(2-) ⇌ H(+) + acetate + phosphate  (intracellular)
   Genes: Nhal_1075

28. Acetate:CoA ligase (ADP-forming), EC 6.2.1.13
   CoA + acetate + ATP ⇌ acetyl-CoA(4-) + ADP + phosphate  (intracellular)
   Genes: Nhal_2695

29. acetyl-CoA:3-methyl-2-oxobutanoate C-acetyltransferase (thioester-hydrolysing, carboxymethyl-forming), EC 2.3.3.13, 4.1.3.12
   H2O + acetyl-CoA(4-) + 3-methyl-2-oxobutanoate ⇌ H(+) + CoA + (2S)-2-isopropylmalate(2-)  (intracellular)
   Genes: Nhal_0659 or MetaCyc_GHH2_667_MONOMER

30. Acetyl-CoA:carbon-dioxide ligase (ADP-forming), EC 6.4.1.2
   H(+) + malonyl-CoA(5-) + ADP + phosphate ⇌ acetyl-CoA(4-) + ATP + bicarbonate  (intracellular)
   Genes: Nhal_1971 or Nhal_2675 or Nhal_3560 or Nhal_3561

31. Acetyl-CoA:formate C-acetyltransferase, EC 1.97.1.4, 2.3.1.54
   CoA + pyruvate ⇌ acetyl-CoA(4-) + formate  (intracellular)
   Genes: Nhal_0101 or Nhal_1211 or Nhal_1212 or Nhal_1213 or Nhal_2152 or Nhal_2153 or Nhal_2154 or Nhal_2780 or Nhal_2781 or Nhal_2782 or Nhal_2900 or Nhal_2901 or Nhal_2902 or Nhal_2948

32. acetaldehyde:NAD+ oxidoreductase (CoA-acetylating), EC 1.2.1.10
   H(+) + NADH(2-) + acetyl-CoA(4-) ⇌ CoA + acetaldehyde + NAD(+)  (intracellular)
   Genes: MetaCyc_GHH2_236_MONOMER or MetaCyc_GHH2_1455_MONOMER or MetaCyc_GHH2_1787_MONOMER or MetaCyc_GHH2_1939_MONOMER

33. enzyme N6-(dihydrolipoyl)lysine:NAD+ oxidoreductase, EC 1.8.1.4
   H(+) + NADH(2-) + Enzyme N6-(lipoyl)lysine ⇌ dihydrolipoylprotein + NAD(+)  (intracellular)
   Genes: Nhal_0101 or Nhal_2782 or Nhal_2902 or Nhal_2948 or Nhal_0099 or Nhal_0100 or Nhal_1211 or Nhal_1212 or Nhal_1213 or Nhal_2152 or Nhal_2153 or Nhal_2154 or Nhal_2780 or Nhal_2781 or Nhal_2900 or Nhal_2901

34. (S)-Lactate:NAD+ oxidoreductase, EC 1.1.1.27
   H(+) + NADH(2-) + pyruvate ⇌ (S)-lactate + NAD(+)  (intracellular)
   Genes: MetaCyc_GHH2_328_MONOMER

35. acetyl-CoA:phosphate acetyltransferase, EC 2.3.1.8
   CoA + acetyl phosphate(2-) ⇌ acetyl-CoA(4-) + phosphate  (intracellular)
   Genes: MetaCyc_GHH2_1376_MONOMER

36. (S)-malate:NADP+ oxidoreductase, EC 1.1.1.299, 1.1.1.82
   H(+) + oxaloacetate + NADPH ⇌ NADP(+) + (S)-malate  (intracellular)
   Genes: Nhal_0324

37. Succinate:ubiquinone oxidoreductase, EC 1.3.5.1
   succinate(2-) + Ubiquinone ⇌ Ubiquinol + fumarate(2-)  (intracellular)
   Genes: Nhal_0706 or Nhal_0707 or Nhal_0708 or Nhal_0709